Pyruvate metabolism in an organism or community that the file does not name
Subsystem of B_vulgatus (behzadk/ParaGEM), a genome-scale metabolic model of an organism or community that the file does not name. It holds 6 reactions and 8 genes.
The model file names no subsystems; reactions are grouped by the subsystem or pathway that their identifiers have in BiGG, VMH, KEGG or MetaCyc, so a group may be only a fragment of its pathway.

reaction | equation | compartment | EC | gene rule | PMID
Acetate kinase | Acetate + ATP <=> Acetyl phosphate + ADP | cytosol | 2.7.2.15 | ABR38234_1 or ABR40418_1 | -
Phosphotransacetylase | Acetyl-CoA + Phosphate <=> Acetyl phosphate + CoA | cytosol | 2.3.1.8 | ABR38233_1 or ABR39008_1 | -
Aldose reductase (acetol) | Acetol + H+ + NADPH => (S)-Propane-1,2-diol + NADP+ | cytosol | - | - | -
D-lactate dehydrogenase | D-Lactate + NAD+ <=> H+ + NADH + Pyruvate | cytosol | 1.1.1.28 | ABR40156_1 | -
Pyruvate formate lyase | CoA + Pyruvate => Acetyl-CoA + Formate | cytosol | 2.3.1.54 | ABR40522_1 or (ABR40521_1 and ABR40522_1) | -
Oxaloacetate decarboxylase | H+ + Oxaloacetate => CO2 + Pyruvate | cytosol | 4.1.1.3 | ABR40146_1 | -